bsubtilis (hollowjellyfish0405/GEM-Analysis-gapseq-AlphaGEM-Zebrafish): starch degradation III
Organism: an organism or community that the file does not name
9 reactions and 4 genes.

reaction | equation | compartment | EC | gene rule | PMID
D-Ribose 1,5-phosphomutase | Ribose 1-phosphate ⇌ ribose-5-phosphate | cytosol | 5.4.2.7, 2.7.5.6 | sp_P18159_P18159 or sp_P46353_P46353 | -
alpha-D-Hexose 1-phosphate 1,6-phosphomutase | alpha-D-Hexose 1-phosphate ⇌ alpha-D-Hexose 6-phosphate | cytosol | 5.4.2.2, 2.7.5.1 | sp_P18159_P18159 | -
1,4-alpha-D-Glucan:orthophosphate alpha-D-glucosyltransferase | Phosphate + Starch → Glucose-1-phosphate + Amylose | cytosol | 2.4.1.1 | sp_P39123_P39123 | -
alpha-D-Glucose 1-phosphate 1,6-phosphomutase | Glucose-1-phosphate ⇌ D-glucose-6-phosphate | cytosol | 5.4.2.2, 2.7.5.1 | sp_P18159_P18159 | -
glycogen phosphorylase | Phosphate + branching glycogen ⇌ Glucose-1-phosphate + glycogen(n-1)branch | cytosol | 2.4.1.1 | sp_P39123_P39123 | -
alpha-D-glucose 1,6-phosphomutase | Glucose-1-phosphate ⇌ beta-D-Glucose 6-phosphate | cytosol | 5.4.2.2, 2.7.5.1 | sp_P18159_P18159 | -
Cyclomaltodextrin dextrin-hydrolase (decyclizing) | H2O + Cyclomaltodextrin ⇌ Maltodextrin | cytosol | 3.2.1.54, 3.2.1.12, 3.2.1.13 | sp_O06988_O06988 | -
D-Ribose 1,5-phosphomutase | Ribose 1-phosphate ⇌ alpha-D-Ribose 5-phosphate | cytosol | 5.4.2.7, 2.7.5.6 | sp_P18159_P18159 or sp_P46353_P46353 | -
R06185 | Phosphate + Dextrin → Glucose-1-phosphate + Amylose | cytosol | 2.4.1.1 | sp_P39123_P39123 | -

Genes: sp_P18159_P18159, sp_P46353_P46353, sp_P39123_P39123, sp_O06988_O06988